# Cardiolipin Biosynthesis CL(8:0/14:0/15:0/i-15:0) (SMP0308899)

Organism: Mus musculus
Category: Metabolite Pathway / Metabolic

## Reactions among these elements
1. Dihydroxyacetone phosphate + NADH => Glycerol 3-phosphate + NAD; catalyst: Glycerol-3-phosphate dehydrogenase [NAD(+)], cytoplasmic (Gpd1)
2. Octanoyl-CoA + Glycerol 3-phosphate => Coenzyme A + LysoPA(8:0/0:0); catalyst: Glycerol-3-phosphate acyltransferase (Gpam)
3. LysoPA(8:0/0:0) + Tetradecanoyl-CoA  => Coenzyme A + PA(8:0/14:0); catalyst: 1-Acyl-sn-glycerol-3-phosphate acyltransferase epsilon

## Proteins
Glycerol-3-phosphate dehydrogenase [NAD(+)], cytoplasmic (Gpd1, P13707); Glycerol-3-phosphate dehydrogenase [NAD(+)], cytoplasmic (Gpd1, Q5DTS5); 1-Acyl-sn-glycerol-3-phosphate acyltransferase epsilon (Agpat5, Q9D1E8); 1-acyl-sn-glycerol-3-phosphate acyltransferase epsilon (Agpat5, Q8CGN6); Phosphatidate cytidylyltransferase 2 (Cds2, Q99L43); Phosphatidate cytidylyltransferase 2 (Cds2, Q6NSU1); CDP-diacylglycerol--glycerol-3-phosphate 3-phosphatidyltransferase, mitochondrial (Pgs1, Q8BHF7); CDP-diacylglycerol--glycerol-3-phosphate 3-phosphatidyltransferase, mitochondrial (Pgs1, Q8R4R7); Phosphatidylglycerophosphatase and protein-tyrosine phosphatase 1 (Ptpmt1, Q66GT5); Phosphatidylglycerophosphatase and protein-tyrosine phosphatase 1 (Ptpmt1, Q9D622); Glycerol-3-phosphate acyltransferase; Cardiolipin synthase

## Genes in the diagram
Gpam, Crls1

## Metabolites
Coenzyme A; Cytidine monophosphate; Cytidine triphosphate; Dihydroxyacetone phosphate; Glycerol 3-phosphate; Hydrogen Ion; LysoPA(8:0/0:0); NAD; NADH; Octanoyl-CoA; PA(8:0/14:0); PG(16:0/16:0); Phosphate; Pyrophosphate; Tetradecanoyl-CoA ; Water

## Description
Cardiolipin (CL) is an important component of the inner mitochondrial membrane where it constitutes about 20% of the total lipid composition. It is essential for the optimal function of numerous enzymes that are involved in mitochondrial energy metabolism (Wikipedia). Cardiolipin biosynthesis occurs mainly in the mitochondria, but there also exists an alternative synthesis route for CDP-diacylglycerol that takes place in the endoplasmic reticulum. This second route may supplement this pathway. All membrane-localized enzymes are coloured dark green in the image. First, dihydroxyacetone phosphate (or glycerone phosphate) from glycolysis is used by the cytosolic enzyme glycerol-3-phosphate dehydrogenase [NAD(+)] to synthesize sn-glycerol 3-phosphate. Second, the mitochondrial outer membrane enzyme glycerol-3-phosphate acyltransferase esterifies an acyl-group to the sn-1 position of sn-glycerol 3-phosphate to form 1-acyl-sn-glycerol 3-phosphate (lysophosphatidic acid or LPA). Third, the enzyme 1-acyl-sn-glycerol-3-phosphate acyltransferase converts LPA into phosphatidic acid (PA or 1,2-diacyl-sn-glycerol 3-phosphate) by esterifying an acyl-group to the sn-2 position of the glycerol backbone. PA is then transferred to the inner mitochondrial membrane to continue cardiolipin synthesis. Fourth, magnesium-dependent phosphatidate cytidylyltransferase catalyzes the conversion of PA into CDP-diacylglycerol. Fifth, CDP-diacylglycerol--glycerol-3-phosphate 3-phosphatidyltransferase synthesizes phosphatidylglycerophosphate (PGP). Sixth, phosphatidylglycerophosphatase and protein-tyrosine phosphatase dephosphorylates PGP to form phosphatidylglycerol (PG). Last, cardiolipin synthase catalyzes the synthesis of cardiolipin by transferring a phosphatidyl group from a second CDP-diacylglycerol to PG. It requires a divalent metal cation cofactor.

## References
PMID 3027100, PMID 3755721, PMID 3015943, PMID 1721057, PMID 16682971, PMID 16141072